modelSCE_PH20 (edkerk/pcSecYeastSpecies): Transport (part 10 of 40)
Organism: Saccharomyces cerevisiae S288C
9745 reactions and 290 genes.
The model file names no subsystems; reactions are grouped by the subsystem or pathway that their identifiers have in BiGG, VMH, KEGG or MetaCyc, so a group may be only a fragment of its pathway.

2114. r_2441_rvs_complex_formation
   YBR029C_folding [endoplasmic reticulum] => r_2441_rvs_complex [cytoplasm]

2115. r_2442_fwd_complex_formation
   YBR029C_folding [endoplasmic reticulum] => r_2442_fwd_complex [cytoplasm]

2116. r_2442_rvs_complex_formation
   YBR029C_folding [endoplasmic reticulum] => r_2442_rvs_complex [cytoplasm]

2117. r_2443_fwd_complex_formation
   YBR029C_folding [endoplasmic reticulum] => r_2443_fwd_complex [cytoplasm]

2118. r_2443_rvs_complex_formation
   YBR029C_folding [endoplasmic reticulum] => r_2443_rvs_complex [cytoplasm]

2119. r_2444_fwd_complex_formation
   YBR029C_folding [endoplasmic reticulum] => r_2444_fwd_complex [cytoplasm]

2120. r_2444_rvs_complex_formation
   YBR029C_folding [endoplasmic reticulum] => r_2444_rvs_complex [cytoplasm]

2121. r_2445_fwd_complex_formation
   YBR029C_folding [endoplasmic reticulum] => r_2445_fwd_complex [cytoplasm]

2122. r_2445_rvs_complex_formation
   YBR029C_folding [endoplasmic reticulum] => r_2445_rvs_complex [cytoplasm]

2123. r_2446_complex_formation
   YER026C_folding [endoplasmic reticulum] => r_2446_complex [cytoplasm]

2124. r_2447_complex_formation
   YER026C_folding [endoplasmic reticulum] => r_2447_complex [cytoplasm]

2125. r_2448_complex_formation
   YER026C_folding [endoplasmic reticulum] => r_2448_complex [cytoplasm]

2126. r_2449_complex_formation
   YER026C_folding [endoplasmic reticulum] => r_2449_complex [cytoplasm]

2127. r_2450_complex_formation
   YER026C_folding [endoplasmic reticulum] => r_2450_complex [cytoplasm]

2128. r_2451_complex_formation
   YER026C_folding [endoplasmic reticulum] => r_2451_complex [cytoplasm]

2129. r_2452_complex_formation
   YER026C_folding [endoplasmic reticulum] => r_2452_complex [cytoplasm]

2130. r_2453_complex_formation
   YER026C_folding [endoplasmic reticulum] => r_2453_complex [cytoplasm]

2131. r_2454_complex_formation
   YPR113W_folding [mitochondrion] => r_2454_complex [cytoplasm]

2132. r_2455_complex_formation
   YPR113W_folding [mitochondrion] => r_2455_complex [cytoplasm]

2133. r_2456_complex_formation
   YPR113W_folding [mitochondrion] => r_2456_complex [cytoplasm]

2134. r_2457_complex_formation
   YPR113W_folding [mitochondrion] => r_2457_complex [cytoplasm]

2135. r_2458_complex_formation
   YPR113W_folding [mitochondrion] => r_2458_complex [cytoplasm]

2136. r_2459_complex_formation
   YPR113W_folding [mitochondrion] => r_2459_complex [cytoplasm]

2137. r_2460_complex_formation
   YPR113W_folding [mitochondrion] => r_2460_complex [cytoplasm]

2138. r_2461_complex_formation
   YPR113W_folding [mitochondrion] => r_2461_complex [cytoplasm]

2139. r_2462_fwd_complex_formation
   YBR042C_folding [lipid particle] => r_2462_fwd_complex [cytoplasm]

2140. r_2462_rvs_complex_formation
   YBR042C_folding [lipid particle] => r_2462_rvs_complex [cytoplasm]

2141. r_2463_fwd_complex_formation
   YBR042C_folding [lipid particle] => r_2463_fwd_complex [cytoplasm]

2142. r_2463_rvs_complex_formation
   YBR042C_folding [lipid particle] => r_2463_rvs_complex [cytoplasm]

2143. r_2464_complex_formation
   YNL169C_folding [mitochondrion] => r_2464_complex [cytoplasm]

2144. r_2465_complex_formation
   YNL169C_folding [mitochondrion] => r_2465_complex [cytoplasm]

2145. r_2466_complex_formation
   YNL169C_folding [mitochondrion] => r_2466_complex [cytoplasm]

2146. r_2467_complex_formation
   YNL169C_folding [mitochondrion] => r_2467_complex [cytoplasm]

2147. r_2468_complex_formation
   YNL169C_folding [mitochondrion] => r_2468_complex [cytoplasm]

2148. r_2469_complex_formation
   YNL169C_folding [mitochondrion] => r_2469_complex [cytoplasm]

2149. r_2470_complex_formation
   YNL169C_folding [mitochondrion] => r_2470_complex [cytoplasm]

2150. r_2471_complex_formation
   YNL169C_folding [mitochondrion] => r_2471_complex [cytoplasm]

2151. r_2472_complex_formation
   YGR170W_folding [Golgi] => r_2472_complex [cytoplasm]

2152. r_2473_complex_formation
   YGR170W_folding [Golgi] => r_2473_complex [cytoplasm]

2153. r_2474_complex_formation
   YGR170W_folding [Golgi] => r_2474_complex [cytoplasm]

2154. r_2475_complex_formation
   YGR170W_folding [Golgi] => r_2475_complex [cytoplasm]

2155. r_2476_complex_formation
   YGR170W_folding [Golgi] => r_2476_complex [cytoplasm]

2156. r_2477_complex_formation
   YGR170W_folding [Golgi] => r_2477_complex [cytoplasm]

2157. r_2478_complex_formation
   YGR170W_folding [Golgi] => r_2478_complex [cytoplasm]

2158. r_2479_complex_formation
   YGR170W_folding [Golgi] => r_2479_complex [cytoplasm]

2159. r_2480_complex_formation
   YGR170W_folding [Golgi] => r_2480_complex [cytoplasm]

2160. r_2481_complex_formation
   YGR170W_folding [Golgi] => r_2481_complex [cytoplasm]

2161. r_2482_complex_formation
   YGR170W_folding [Golgi] => r_2482_complex [cytoplasm]

2162. r_2483_complex_formation
   YGR170W_folding [Golgi] => r_2483_complex [cytoplasm]

2163. r_2484_complex_formation
   YGR170W_folding [Golgi] => r_2484_complex [cytoplasm]

2164. r_2485_complex_formation
   YGR170W_folding [Golgi] => r_2485_complex [cytoplasm]

2165. r_2486_complex_formation
   YGR170W_folding [Golgi] => r_2486_complex [cytoplasm]

2166. r_2487_complex_formation
   YGR170W_folding [Golgi] => r_2487_complex [cytoplasm]

2167. r_2528_2_complex_formation
   YNL130C_folding [mitochondrion] => r_2528_2_complex [cytoplasm]

2168. r_2529_2_complex_formation
   YNL130C_folding [mitochondrion] => r_2529_2_complex [cytoplasm]

2169. r_2530_2_complex_formation
   YNL130C_folding [mitochondrion] => r_2530_2_complex [cytoplasm]

2170. r_2531_2_complex_formation
   YNL130C_folding [mitochondrion] => r_2531_2_complex [cytoplasm]

2171. r_2532_2_complex_formation
   YNL130C_folding [mitochondrion] => r_2532_2_complex [cytoplasm]

2172. r_2533_2_complex_formation
   YNL130C_folding [mitochondrion] => r_2533_2_complex [cytoplasm]

2173. r_2534_2_complex_formation
   YNL130C_folding [mitochondrion] => r_2534_2_complex [cytoplasm]

2174. r_2535_2_complex_formation
   YNL130C_folding [mitochondrion] => r_2535_2_complex [cytoplasm]

2175. r_2536_complex_formation
   YCL004W_folding [mitochondrion] => r_2536_complex [cytoplasm]

2176. r_2537_complex_formation
   YCL004W_folding [mitochondrion] => r_2537_complex [cytoplasm]

2177. r_2538_complex_formation
   YCL004W_folding [mitochondrion] => r_2538_complex [cytoplasm]

2178. r_2539_complex_formation
   YCL004W_folding [mitochondrion] => r_2539_complex [cytoplasm]

2179. r_2540_complex_formation
   YCL004W_folding [mitochondrion] => r_2540_complex [cytoplasm]

2180. r_2541_complex_formation
   YCL004W_folding [mitochondrion] => r_2541_complex [cytoplasm]

2181. r_2542_complex_formation
   YHR100C_folding [mitochondrion] => r_2542_complex [cytoplasm]

2182. r_2543_complex_formation
   YHR100C_folding [mitochondrion] => r_2543_complex [cytoplasm]

2183. r_2544_complex_formation
   YHR100C_folding [mitochondrion] => r_2544_complex [cytoplasm]

2184. r_2545_complex_formation
   YHR100C_folding [mitochondrion] => r_2545_complex [cytoplasm]

2185. r_2546_complex_formation
   YHR100C_folding [mitochondrion] => r_2546_complex [cytoplasm]

2186. r_2547_complex_formation
   YHR100C_folding [mitochondrion] => r_2547_complex [cytoplasm]

2187. r_2548_complex_formation
   YDL142C_folding [mitochondrion] => r_2548_complex [cytoplasm]

2188. r_2549_complex_formation
   YDL142C_folding [mitochondrion] => r_2549_complex [cytoplasm]

2189. r_2550_complex_formation
   YDL142C_folding [mitochondrion] => r_2550_complex [cytoplasm]

2190. r_2551_complex_formation
   YDL142C_folding [mitochondrion] => r_2551_complex [cytoplasm]

2191. r_2552_complex_formation
   YDL142C_folding [mitochondrion] => r_2552_complex [cytoplasm]

2192. r_2553_complex_formation
   YDL142C_folding [mitochondrion] => r_2553_complex [cytoplasm]

2193. r_2554_complex_formation
   YDL142C_folding [mitochondrion] => r_2554_complex [cytoplasm]

2194. r_2555_complex_formation
   YDL142C_folding [mitochondrion] => r_2555_complex [cytoplasm]

2195. r_2556_complex_formation
   YDL142C_folding [mitochondrion] => r_2556_complex [cytoplasm]

2196. r_2557_complex_formation
   YDL142C_folding [mitochondrion] => r_2557_complex [cytoplasm]

2197. r_2558_complex_formation
   YDL142C_folding [mitochondrion] => r_2558_complex [cytoplasm]

2198. r_2559_complex_formation
   YDL142C_folding [mitochondrion] => r_2559_complex [cytoplasm]

2199. r_2560_complex_formation
   YDL142C_folding [mitochondrion] => r_2560_complex [cytoplasm]

2200. r_2561_complex_formation
   YDL142C_folding [mitochondrion] => r_2561_complex [cytoplasm]

2201. r_2562_complex_formation
   YDL142C_folding [mitochondrion] => r_2562_complex [cytoplasm]

2202. r_2563_complex_formation
   YDL142C_folding [mitochondrion] => r_2563_complex [cytoplasm]

2203. r_2564_complex_formation
   YDL142C_folding [mitochondrion] => r_2564_complex [cytoplasm]

2204. r_2565_complex_formation
   YDL142C_folding [mitochondrion] => r_2565_complex [cytoplasm]

2205. r_2566_complex_formation
   YDL142C_folding [mitochondrion] => r_2566_complex [cytoplasm]

2206. r_2567_complex_formation
   YDL142C_folding [mitochondrion] => r_2567_complex [cytoplasm]

2207. r_2568_complex_formation
   YDL142C_folding [mitochondrion] => r_2568_complex [cytoplasm]

2208. r_2569_complex_formation
   YDL142C_folding [mitochondrion] => r_2569_complex [cytoplasm]

2209. r_2570_complex_formation
   YDL142C_folding [mitochondrion] => r_2570_complex [cytoplasm]

2210. r_2571_complex_formation
   YDL142C_folding [mitochondrion] => r_2571_complex [cytoplasm]

2211. r_2572_complex_formation
   YDL142C_folding [mitochondrion] => r_2572_complex [cytoplasm]

2212. r_2573_complex_formation
   YDL142C_folding [mitochondrion] => r_2573_complex [cytoplasm]

2213. r_2574_complex_formation
   YDL142C_folding [mitochondrion] => r_2574_complex [cytoplasm]

2214. r_2575_complex_formation
   YDL142C_folding [mitochondrion] => r_2575_complex [cytoplasm]

2215. r_2576_complex_formation
   YDL142C_folding [mitochondrion] => r_2576_complex [cytoplasm]

2216. r_2577_complex_formation
   YDL142C_folding [mitochondrion] => r_2577_complex [cytoplasm]

2217. r_2578_complex_formation
   YDL142C_folding [mitochondrion] => r_2578_complex [cytoplasm]

2218. r_2579_complex_formation
   YDL142C_folding [mitochondrion] => r_2579_complex [cytoplasm]

2219. r_2580_complex_formation
   YDL142C_folding [mitochondrion] => r_2580_complex [cytoplasm]

2220. r_2581_complex_formation
   YDL142C_folding [mitochondrion] => r_2581_complex [cytoplasm]

2221. r_2582_complex_formation
   YDL142C_folding [mitochondrion] => r_2582_complex [cytoplasm]

2222. r_2583_complex_formation
   YDL142C_folding [mitochondrion] => r_2583_complex [cytoplasm]

2223. r_2584_complex_formation
   YGR110W_folding [mitochondrion] => r_2584_complex [cytoplasm]

2224. r_2585_complex_formation
   YGR110W_folding [mitochondrion] => r_2585_complex [cytoplasm]

2225. r_2586_complex_formation
   YGR110W_folding [mitochondrion] => r_2586_complex [cytoplasm]

2226. r_2587_complex_formation
   YGR110W_folding [mitochondrion] => r_2587_complex [cytoplasm]

2227. r_2588_complex_formation
   YGR110W_folding [mitochondrion] => r_2588_complex [cytoplasm]

2228. r_2589_complex_formation
   YGR110W_folding [mitochondrion] => r_2589_complex [cytoplasm]

2229. r_2590_complex_formation
   YGR110W_folding [mitochondrion] => r_2590_complex [cytoplasm]

2230. r_2591_complex_formation
   YGR110W_folding [mitochondrion] => r_2591_complex [cytoplasm]

2231. r_2592_complex_formation
   YGR110W_folding [mitochondrion] => r_2592_complex [cytoplasm]

2232. r_2593_complex_formation
   YGR110W_folding [mitochondrion] => r_2593_complex [cytoplasm]

2233. r_2594_complex_formation
   YGR110W_folding [mitochondrion] => r_2594_complex [cytoplasm]

2234. r_2595_complex_formation
   YGR110W_folding [mitochondrion] => r_2595_complex [cytoplasm]

2235. r_2596_complex_formation
   YGR110W_folding [mitochondrion] => r_2596_complex [cytoplasm]

2236. r_2597_complex_formation
   YGR110W_folding [mitochondrion] => r_2597_complex [cytoplasm]

2237. r_2598_complex_formation
   YGR110W_folding [mitochondrion] => r_2598_complex [cytoplasm]

2238. r_2599_complex_formation
   YGR110W_folding [mitochondrion] => r_2599_complex [cytoplasm]

2239. r_2600_complex_formation
   YGR110W_folding [mitochondrion] => r_2600_complex [cytoplasm]

2240. r_2601_complex_formation
   YGR110W_folding [mitochondrion] => r_2601_complex [cytoplasm]

2241. r_2602_complex_formation
   YGR110W_folding [mitochondrion] => r_2602_complex [cytoplasm]

2242. r_2603_complex_formation
   YGR110W_folding [mitochondrion] => r_2603_complex [cytoplasm]

2243. r_2604_complex_formation
   YGR110W_folding [mitochondrion] => r_2604_complex [cytoplasm]

2244. r_2605_complex_formation
   YGR110W_folding [mitochondrion] => r_2605_complex [cytoplasm]

2245. r_2606_complex_formation
   YGR110W_folding [mitochondrion] => r_2606_complex [cytoplasm]

2246. r_2607_complex_formation
   YGR110W_folding [mitochondrion] => r_2607_complex [cytoplasm]

2247. r_2608_complex_formation
   YGR110W_folding [mitochondrion] => r_2608_complex [cytoplasm]

2248. r_2609_complex_formation
   YGR110W_folding [mitochondrion] => r_2609_complex [cytoplasm]

2249. r_2610_complex_formation
   YGR110W_folding [mitochondrion] => r_2610_complex [cytoplasm]

2250. r_2611_complex_formation
   YGR110W_folding [mitochondrion] => r_2611_complex [cytoplasm]

2251. r_2612_complex_formation
   YGR110W_folding [mitochondrion] => r_2612_complex [cytoplasm]

2252. r_2613_complex_formation
   YGR110W_folding [mitochondrion] => r_2613_complex [cytoplasm]

2253. r_2614_complex_formation
   YGR110W_folding [mitochondrion] => r_2614_complex [cytoplasm]

2254. r_2615_complex_formation
   YGR110W_folding [mitochondrion] => r_2615_complex [cytoplasm]

2255. r_2616_complex_formation
   YGR110W_folding [mitochondrion] => r_2616_complex [cytoplasm]

2256. r_2617_complex_formation
   YGR110W_folding [mitochondrion] => r_2617_complex [cytoplasm]

2257. r_2618_complex_formation
   YGR110W_folding [mitochondrion] => r_2618_complex [cytoplasm]

2258. r_2619_complex_formation
   YGR110W_folding [mitochondrion] => r_2619_complex [cytoplasm]

2259. r_2620_fwd_complex_formation
   YPR140W_folding [mitochondrion] => r_2620_fwd_complex [cytoplasm]

2260. r_2620_rvs_complex_formation
   YPR140W_folding [mitochondrion] => r_2620_rvs_complex [cytoplasm]

2261. r_2621_fwd_complex_formation
   YPR140W_folding [mitochondrion] => r_2621_fwd_complex [cytoplasm]

2262. r_2621_rvs_complex_formation
   YPR140W_folding [mitochondrion] => r_2621_rvs_complex [cytoplasm]

2263. r_2622_fwd_complex_formation
   YPR140W_folding [mitochondrion] => r_2622_fwd_complex [cytoplasm]

2264. r_2622_rvs_complex_formation
   YPR140W_folding [mitochondrion] => r_2622_rvs_complex [cytoplasm]

2265. r_2623_fwd_complex_formation
   YPR140W_folding [mitochondrion] => r_2623_fwd_complex [cytoplasm]

2266. r_2623_rvs_complex_formation
   YPR140W_folding [mitochondrion] => r_2623_rvs_complex [cytoplasm]

2267. r_2624_fwd_complex_formation
   YPR140W_folding [mitochondrion] => r_2624_fwd_complex [cytoplasm]

2268. r_2624_rvs_complex_formation
   YPR140W_folding [mitochondrion] => r_2624_rvs_complex [cytoplasm]

2269. r_2625_fwd_complex_formation
   YPR140W_folding [mitochondrion] => r_2625_fwd_complex [cytoplasm]

2270. r_2625_rvs_complex_formation
   YPR140W_folding [mitochondrion] => r_2625_rvs_complex [cytoplasm]

2271. r_2626_fwd_complex_formation
   YPR140W_folding [mitochondrion] => r_2626_fwd_complex [cytoplasm]

2272. r_2626_rvs_complex_formation
   YPR140W_folding [mitochondrion] => r_2626_rvs_complex [cytoplasm]

2273. r_2627_fwd_complex_formation
   YPR140W_folding [mitochondrion] => r_2627_fwd_complex [cytoplasm]

2274. r_2627_rvs_complex_formation
   YPR140W_folding [mitochondrion] => r_2627_rvs_complex [cytoplasm]

2275. r_2628_fwd_complex_formation
   YPR140W_folding [mitochondrion] => r_2628_fwd_complex [cytoplasm]

2276. r_2628_rvs_complex_formation
   YPR140W_folding [mitochondrion] => r_2628_rvs_complex [cytoplasm]

2277. r_2629_fwd_complex_formation
   YPR140W_folding [mitochondrion] => r_2629_fwd_complex [cytoplasm]

2278. r_2629_rvs_complex_formation
   YPR140W_folding [mitochondrion] => r_2629_rvs_complex [cytoplasm]

2279. r_2630_fwd_complex_formation
   YPR140W_folding [mitochondrion] => r_2630_fwd_complex [cytoplasm]

2280. r_2630_rvs_complex_formation
   YPR140W_folding [mitochondrion] => r_2630_rvs_complex [cytoplasm]

2281. r_2631_fwd_complex_formation
   YPR140W_folding [mitochondrion] => r_2631_fwd_complex [cytoplasm]

2282. r_2631_rvs_complex_formation
   YPR140W_folding [mitochondrion] => r_2631_rvs_complex [cytoplasm]

2283. r_2632_fwd_complex_formation
   YPR140W_folding [mitochondrion] => r_2632_fwd_complex [cytoplasm]

2284. r_2632_rvs_complex_formation
   YPR140W_folding [mitochondrion] => r_2632_rvs_complex [cytoplasm]

2285. r_2633_fwd_complex_formation
   YPR140W_folding [mitochondrion] => r_2633_fwd_complex [cytoplasm]

2286. r_2633_rvs_complex_formation
   YPR140W_folding [mitochondrion] => r_2633_rvs_complex [cytoplasm]

2287. r_2634_fwd_complex_formation
   YPR140W_folding [mitochondrion] => r_2634_fwd_complex [cytoplasm]

2288. r_2634_rvs_complex_formation
   YPR140W_folding [mitochondrion] => r_2634_rvs_complex [cytoplasm]

2289. r_2635_fwd_complex_formation
   YPR140W_folding [mitochondrion] => r_2635_fwd_complex [cytoplasm]

2290. r_2635_rvs_complex_formation
   YPR140W_folding [mitochondrion] => r_2635_rvs_complex [cytoplasm]

2291. r_2636_fwd_complex_formation
   YPR140W_folding [mitochondrion] => r_2636_fwd_complex [cytoplasm]

2292. r_2636_rvs_complex_formation
   YPR140W_folding [mitochondrion] => r_2636_rvs_complex [cytoplasm]

2293. r_2637_fwd_complex_formation
   YPR140W_folding [mitochondrion] => r_2637_fwd_complex [cytoplasm]

2294. r_2637_rvs_complex_formation
   YPR140W_folding [mitochondrion] => r_2637_rvs_complex [cytoplasm]

2295. r_2638_fwd_complex_formation
   YPR140W_folding [mitochondrion] => r_2638_fwd_complex [cytoplasm]

2296. r_2638_rvs_complex_formation
   YPR140W_folding [mitochondrion] => r_2638_rvs_complex [cytoplasm]

2297. r_2639_fwd_complex_formation
   YPR140W_folding [mitochondrion] => r_2639_fwd_complex [cytoplasm]

2298. r_2639_rvs_complex_formation
   YPR140W_folding [mitochondrion] => r_2639_rvs_complex [cytoplasm]

2299. r_2640_fwd_complex_formation
   YPR140W_folding [mitochondrion] => r_2640_fwd_complex [cytoplasm]

2300. r_2640_rvs_complex_formation
   YPR140W_folding [mitochondrion] => r_2640_rvs_complex [cytoplasm]

2301. r_2641_fwd_complex_formation
   YPR140W_folding [mitochondrion] => r_2641_fwd_complex [cytoplasm]

2302. r_2641_rvs_complex_formation
   YPR140W_folding [mitochondrion] => r_2641_rvs_complex [cytoplasm]

2303. r_2642_fwd_complex_formation
   YPR140W_folding [mitochondrion] => r_2642_fwd_complex [cytoplasm]

2304. r_2642_rvs_complex_formation
   YPR140W_folding [mitochondrion] => r_2642_rvs_complex [cytoplasm]

2305. r_2643_fwd_complex_formation
   YPR140W_folding [mitochondrion] => r_2643_fwd_complex [cytoplasm]

2306. r_2643_rvs_complex_formation
   YPR140W_folding [mitochondrion] => r_2643_rvs_complex [cytoplasm]

2307. r_2644_fwd_complex_formation
   YPR140W_folding [mitochondrion] => r_2644_fwd_complex [cytoplasm]

2308. r_2644_rvs_complex_formation
   YPR140W_folding [mitochondrion] => r_2644_rvs_complex [cytoplasm]

2309. r_2645_fwd_complex_formation
   YPR140W_folding [mitochondrion] => r_2645_fwd_complex [cytoplasm]

2310. r_2645_rvs_complex_formation
   YPR140W_folding [mitochondrion] => r_2645_rvs_complex [cytoplasm]

2311. r_2646_fwd_complex_formation
   YPR140W_folding [mitochondrion] => r_2646_fwd_complex [cytoplasm]

2312. r_2646_rvs_complex_formation
   YPR140W_folding [mitochondrion] => r_2646_rvs_complex [cytoplasm]

2313. r_2647_fwd_complex_formation
   YPR140W_folding [mitochondrion] => r_2647_fwd_complex [cytoplasm]

2314. r_2647_rvs_complex_formation
   YPR140W_folding [mitochondrion] => r_2647_rvs_complex [cytoplasm]

2315. r_2648_fwd_complex_formation
   YPR140W_folding [mitochondrion] => r_2648_fwd_complex [cytoplasm]

2316. r_2648_rvs_complex_formation
   YPR140W_folding [mitochondrion] => r_2648_rvs_complex [cytoplasm]

2317. r_2649_fwd_complex_formation
   YPR140W_folding [mitochondrion] => r_2649_fwd_complex [cytoplasm]

2318. r_2649_rvs_complex_formation
   YPR140W_folding [mitochondrion] => r_2649_rvs_complex [cytoplasm]

2319. r_2650_fwd_complex_formation
   YPR140W_folding [mitochondrion] => r_2650_fwd_complex [cytoplasm]

2320. r_2650_rvs_complex_formation
   YPR140W_folding [mitochondrion] => r_2650_rvs_complex [cytoplasm]

2321. r_2651_fwd_complex_formation
   YPR140W_folding [mitochondrion] => r_2651_fwd_complex [cytoplasm]

2322. r_2651_rvs_complex_formation
   YPR140W_folding [mitochondrion] => r_2651_rvs_complex [cytoplasm]

2323. r_2652_fwd_complex_formation
   YPR140W_folding [mitochondrion] => r_2652_fwd_complex [cytoplasm]

2324. r_2652_rvs_complex_formation
   YPR140W_folding [mitochondrion] => r_2652_rvs_complex [cytoplasm]

2325. r_2653_fwd_complex_formation
   YPR140W_folding [mitochondrion] => r_2653_fwd_complex [cytoplasm]

2326. r_2653_rvs_complex_formation
   YPR140W_folding [mitochondrion] => r_2653_rvs_complex [cytoplasm]

2327. r_2654_fwd_complex_formation
   YPR140W_folding [mitochondrion] => r_2654_fwd_complex [cytoplasm]

2328. r_2654_rvs_complex_formation
   YPR140W_folding [mitochondrion] => r_2654_rvs_complex [cytoplasm]

2329. r_2655_fwd_complex_formation
   YPR140W_folding [mitochondrion] => r_2655_fwd_complex [cytoplasm]

2330. r_2655_rvs_complex_formation
   YPR140W_folding [mitochondrion] => r_2655_rvs_complex [cytoplasm]

2331. r_2656_fwd_complex_formation
   YPR140W_folding [mitochondrion] => r_2656_fwd_complex [cytoplasm]

2332. r_2656_rvs_complex_formation
   YPR140W_folding [mitochondrion] => r_2656_rvs_complex [cytoplasm]

2333. r_2657_fwd_complex_formation
   YPR140W_folding [mitochondrion] => r_2657_fwd_complex [cytoplasm]

2334. r_2657_rvs_complex_formation
   YPR140W_folding [mitochondrion] => r_2657_rvs_complex [cytoplasm]

2335. r_2658_fwd_complex_formation
   YPR140W_folding [mitochondrion] => r_2658_fwd_complex [cytoplasm]

2336. r_2658_rvs_complex_formation
   YPR140W_folding [mitochondrion] => r_2658_rvs_complex [cytoplasm]

2337. r_2659_fwd_complex_formation
   YPR140W_folding [mitochondrion] => r_2659_fwd_complex [cytoplasm]

2338. r_2659_rvs_complex_formation
   YPR140W_folding [mitochondrion] => r_2659_rvs_complex [cytoplasm]

2339. r_2660_fwd_complex_formation
   YPR140W_folding [mitochondrion] => r_2660_fwd_complex [cytoplasm]

2340. r_2660_rvs_complex_formation
   YPR140W_folding [mitochondrion] => r_2660_rvs_complex [cytoplasm]

2341. r_2661_fwd_complex_formation
   YPR140W_folding [mitochondrion] => r_2661_fwd_complex [cytoplasm]

2342. r_2661_rvs_complex_formation
   YPR140W_folding [mitochondrion] => r_2661_rvs_complex [cytoplasm]

2343. r_2662_fwd_complex_formation
   YPR140W_folding [mitochondrion] => r_2662_fwd_complex [cytoplasm]

2344. r_2662_rvs_complex_formation
   YPR140W_folding [mitochondrion] => r_2662_rvs_complex [cytoplasm]

2345. r_2663_fwd_complex_formation
   YPR140W_folding [mitochondrion] => r_2663_fwd_complex [cytoplasm]

2346. r_2663_rvs_complex_formation
   YPR140W_folding [mitochondrion] => r_2663_rvs_complex [cytoplasm]

2347. r_2664_fwd_complex_formation
   YPR140W_folding [mitochondrion] => r_2664_fwd_complex [cytoplasm]

2348. r_2664_rvs_complex_formation
   YPR140W_folding [mitochondrion] => r_2664_rvs_complex [cytoplasm]

2349. r_2665_fwd_complex_formation
   YPR140W_folding [mitochondrion] => r_2665_fwd_complex [cytoplasm]

2350. r_2665_rvs_complex_formation
   YPR140W_folding [mitochondrion] => r_2665_rvs_complex [cytoplasm]

2351. r_2666_fwd_complex_formation
   YPR140W_folding [mitochondrion] => r_2666_fwd_complex [cytoplasm]

2352. r_2666_rvs_complex_formation
   YPR140W_folding [mitochondrion] => r_2666_rvs_complex [cytoplasm]

2353. r_2667_fwd_complex_formation
   YPR140W_folding [mitochondrion] => r_2667_fwd_complex [cytoplasm]

2354. r_2667_rvs_complex_formation
   YPR140W_folding [mitochondrion] => r_2667_rvs_complex [cytoplasm]

2355. r_2668_fwd_complex_formation
   YPR140W_folding [mitochondrion] => r_2668_fwd_complex [cytoplasm]

2356. r_2668_rvs_complex_formation
   YPR140W_folding [mitochondrion] => r_2668_rvs_complex [cytoplasm]

2357. r_2669_fwd_complex_formation
   YPR140W_folding [mitochondrion] => r_2669_fwd_complex [cytoplasm]

2358. r_2669_rvs_complex_formation
   YPR140W_folding [mitochondrion] => r_2669_rvs_complex [cytoplasm]

2359. r_2670_fwd_complex_formation
   YPR140W_folding [mitochondrion] => r_2670_fwd_complex [cytoplasm]

2360. r_2670_rvs_complex_formation
   YPR140W_folding [mitochondrion] => r_2670_rvs_complex [cytoplasm]

2361. r_2671_fwd_complex_formation
   YPR140W_folding [mitochondrion] => r_2671_fwd_complex [cytoplasm]

2362. r_2671_rvs_complex_formation
   YPR140W_folding [mitochondrion] => r_2671_rvs_complex [cytoplasm]

2363. r_2672_fwd_complex_formation
   YPR140W_folding [mitochondrion] => r_2672_fwd_complex [cytoplasm]

2364. r_2672_rvs_complex_formation
   YPR140W_folding [mitochondrion] => r_2672_rvs_complex [cytoplasm]

2365. r_2673_fwd_complex_formation
   YPR140W_folding [mitochondrion] => r_2673_fwd_complex [cytoplasm]

2366. r_2673_rvs_complex_formation
   YPR140W_folding [mitochondrion] => r_2673_rvs_complex [cytoplasm]

2367. r_2674_fwd_complex_formation
   YPR140W_folding [mitochondrion] => r_2674_fwd_complex [cytoplasm]

2368. r_2674_rvs_complex_formation
   YPR140W_folding [mitochondrion] => r_2674_rvs_complex [cytoplasm]

2369. r_2675_fwd_complex_formation
   YPR140W_folding [mitochondrion] => r_2675_fwd_complex [cytoplasm]

2370. r_2675_rvs_complex_formation
   YPR140W_folding [mitochondrion] => r_2675_rvs_complex [cytoplasm]

2371. r_2676_fwd_complex_formation
   YPR140W_folding [mitochondrion] => r_2676_fwd_complex [cytoplasm]

2372. r_2676_rvs_complex_formation
   YPR140W_folding [mitochondrion] => r_2676_rvs_complex [cytoplasm]

2373. r_2677_fwd_complex_formation
   YPR140W_folding [mitochondrion] => r_2677_fwd_complex [cytoplasm]

2374. r_2677_rvs_complex_formation
   YPR140W_folding [mitochondrion] => r_2677_rvs_complex [cytoplasm]

2375. r_2678_fwd_complex_formation
   YPR140W_folding [mitochondrion] => r_2678_fwd_complex [cytoplasm]

2376. r_2678_rvs_complex_formation
   YPR140W_folding [mitochondrion] => r_2678_rvs_complex [cytoplasm]

2377. r_2679_fwd_complex_formation
   YPR140W_folding [mitochondrion] => r_2679_fwd_complex [cytoplasm]

2378. r_2679_rvs_complex_formation
   YPR140W_folding [mitochondrion] => r_2679_rvs_complex [cytoplasm]

2379. r_2680_fwd_complex_formation
   YPR140W_folding [mitochondrion] => r_2680_fwd_complex [cytoplasm]

2380. r_2680_rvs_complex_formation
   YPR140W_folding [mitochondrion] => r_2680_rvs_complex [cytoplasm]

2381. r_2681_fwd_complex_formation
   YPR140W_folding [mitochondrion] => r_2681_fwd_complex [cytoplasm]

2382. r_2681_rvs_complex_formation
   YPR140W_folding [mitochondrion] => r_2681_rvs_complex [cytoplasm]

2383. r_2682_fwd_complex_formation
   YPR140W_folding [mitochondrion] => r_2682_fwd_complex [cytoplasm]

2384. r_2682_rvs_complex_formation
   YPR140W_folding [mitochondrion] => r_2682_rvs_complex [cytoplasm]

2385. r_2683_fwd_complex_formation
   YPR140W_folding [mitochondrion] => r_2683_fwd_complex [cytoplasm]

2386. r_2683_rvs_complex_formation
   YPR140W_folding [mitochondrion] => r_2683_rvs_complex [cytoplasm]

2387. r_2684_fwd_complex_formation
   YPR140W_folding [mitochondrion] => r_2684_fwd_complex [cytoplasm]

2388. r_2684_rvs_complex_formation
   YPR140W_folding [mitochondrion] => r_2684_rvs_complex [cytoplasm]

2389. r_2685_fwd_complex_formation
   YPR140W_folding [mitochondrion] => r_2685_fwd_complex [cytoplasm]

2390. r_2685_rvs_complex_formation
   YPR140W_folding [mitochondrion] => r_2685_rvs_complex [cytoplasm]

2391. r_2686_fwd_complex_formation
   YPR140W_folding [mitochondrion] => r_2686_fwd_complex [cytoplasm]

2392. r_2686_rvs_complex_formation
   YPR140W_folding [mitochondrion] => r_2686_rvs_complex [cytoplasm]

2393. r_2687_fwd_complex_formation
   YPR140W_folding [mitochondrion] => r_2687_fwd_complex [cytoplasm]

2394. r_2687_rvs_complex_formation
   YPR140W_folding [mitochondrion] => r_2687_rvs_complex [cytoplasm]

2395. r_2688_fwd_complex_formation
   YPR140W_folding [mitochondrion] => r_2688_fwd_complex [cytoplasm]

2396. r_2688_rvs_complex_formation
   YPR140W_folding [mitochondrion] => r_2688_rvs_complex [cytoplasm]

2397. r_2689_fwd_complex_formation
   YPR140W_folding [mitochondrion] => r_2689_fwd_complex [cytoplasm]

2398. r_2689_rvs_complex_formation
   YPR140W_folding [mitochondrion] => r_2689_rvs_complex [cytoplasm]

2399. r_2690_fwd_complex_formation
   YPR140W_folding [mitochondrion] => r_2690_fwd_complex [cytoplasm]

2400. r_2690_rvs_complex_formation
   YPR140W_folding [mitochondrion] => r_2690_rvs_complex [cytoplasm]

2401. r_2691_fwd_complex_formation
   YPR140W_folding [mitochondrion] => r_2691_fwd_complex [cytoplasm]

2402. r_2691_rvs_complex_formation
   YPR140W_folding [mitochondrion] => r_2691_rvs_complex [cytoplasm]

2403. r_2692_fwd_complex_formation
   YPR140W_folding [mitochondrion] => r_2692_fwd_complex [cytoplasm]

2404. r_2692_rvs_complex_formation
   YPR140W_folding [mitochondrion] => r_2692_rvs_complex [cytoplasm]

2405. r_2693_fwd_complex_formation
   YPR140W_folding [mitochondrion] => r_2693_fwd_complex [cytoplasm]

2406. r_2693_rvs_complex_formation
   YPR140W_folding [mitochondrion] => r_2693_rvs_complex [cytoplasm]

2407. r_2694_fwd_complex_formation
   YPR140W_folding [mitochondrion] => r_2694_fwd_complex [cytoplasm]

2408. r_2694_rvs_complex_formation
   YPR140W_folding [mitochondrion] => r_2694_rvs_complex [cytoplasm]

2409. r_2695_fwd_complex_formation
   YPR140W_folding [mitochondrion] => r_2695_fwd_complex [cytoplasm]

2410. r_2695_rvs_complex_formation
   YPR140W_folding [mitochondrion] => r_2695_rvs_complex [cytoplasm]

2411. r_2696_fwd_complex_formation
   YPR140W_folding [mitochondrion] => r_2696_fwd_complex [cytoplasm]

2412. r_2696_rvs_complex_formation
   YPR140W_folding [mitochondrion] => r_2696_rvs_complex [cytoplasm]

2413. r_2697_fwd_complex_formation
   YPR140W_folding [mitochondrion] => r_2697_fwd_complex [cytoplasm]

2414. r_2697_rvs_complex_formation
   YPR140W_folding [mitochondrion] => r_2697_rvs_complex [cytoplasm]

2415. r_2698_fwd_complex_formation
   YPR140W_folding [mitochondrion] => r_2698_fwd_complex [cytoplasm]

2416. r_2698_rvs_complex_formation
   YPR140W_folding [mitochondrion] => r_2698_rvs_complex [cytoplasm]

2417. r_2699_fwd_complex_formation
   YPR140W_folding [mitochondrion] => r_2699_fwd_complex [cytoplasm]

2418. r_2699_rvs_complex_formation
   YPR140W_folding [mitochondrion] => r_2699_rvs_complex [cytoplasm]

2419. r_2700_fwd_complex_formation
   YPR140W_folding [mitochondrion] => r_2700_fwd_complex [cytoplasm]

2420. r_2700_rvs_complex_formation
   YPR140W_folding [mitochondrion] => r_2700_rvs_complex [cytoplasm]

2421. r_2701_fwd_complex_formation
   YPR140W_folding [mitochondrion] => r_2701_fwd_complex [cytoplasm]

2422. r_2701_rvs_complex_formation
   YPR140W_folding [mitochondrion] => r_2701_rvs_complex [cytoplasm]

2423. r_2702_fwd_complex_formation
   YPR140W_folding [mitochondrion] => r_2702_fwd_complex [cytoplasm]

2424. r_2702_rvs_complex_formation
   YPR140W_folding [mitochondrion] => r_2702_rvs_complex [cytoplasm]

2425. r_2703_fwd_complex_formation
   YPR140W_folding [mitochondrion] => r_2703_fwd_complex [cytoplasm]

2426. r_2703_rvs_complex_formation
   YPR140W_folding [mitochondrion] => r_2703_rvs_complex [cytoplasm]

2427. r_2704_fwd_complex_formation
   YPR140W_folding [mitochondrion] => r_2704_fwd_complex [cytoplasm]

2428. r_2704_rvs_complex_formation
   YPR140W_folding [mitochondrion] => r_2704_rvs_complex [cytoplasm]

2429. r_2705_fwd_complex_formation
   YPR140W_folding [mitochondrion] => r_2705_fwd_complex [cytoplasm]

2430. r_2705_rvs_complex_formation
   YPR140W_folding [mitochondrion] => r_2705_rvs_complex [cytoplasm]

2431. r_2706_fwd_complex_formation
   YPR140W_folding [mitochondrion] => r_2706_fwd_complex [cytoplasm]

2432. r_2706_rvs_complex_formation
   YPR140W_folding [mitochondrion] => r_2706_rvs_complex [cytoplasm]

2433. r_2707_fwd_complex_formation
   YPR140W_folding [mitochondrion] => r_2707_fwd_complex [cytoplasm]

2434. r_2707_rvs_complex_formation
   YPR140W_folding [mitochondrion] => r_2707_rvs_complex [cytoplasm]

2435. r_2708_fwd_complex_formation
   YPR140W_folding [mitochondrion] => r_2708_fwd_complex [cytoplasm]

2436. r_2708_rvs_complex_formation
   YPR140W_folding [mitochondrion] => r_2708_rvs_complex [cytoplasm]

2437. r_2709_fwd_complex_formation
   YPR140W_folding [mitochondrion] => r_2709_fwd_complex [cytoplasm]

2438. r_2709_rvs_complex_formation
   YPR140W_folding [mitochondrion] => r_2709_rvs_complex [cytoplasm]

2439. r_2710_fwd_complex_formation
   YPR140W_folding [mitochondrion] => r_2710_fwd_complex [cytoplasm]

2440. r_2710_rvs_complex_formation
   YPR140W_folding [mitochondrion] => r_2710_rvs_complex [cytoplasm]

2441. r_2711_fwd_complex_formation
   YPR140W_folding [mitochondrion] => r_2711_fwd_complex [cytoplasm]

2442. r_2711_rvs_complex_formation
   YPR140W_folding [mitochondrion] => r_2711_rvs_complex [cytoplasm]

2443. r_2712_fwd_complex_formation
   YPR140W_folding [mitochondrion] => r_2712_fwd_complex [cytoplasm]

2444. r_2712_rvs_complex_formation
   YPR140W_folding [mitochondrion] => r_2712_rvs_complex [cytoplasm]

2445. r_2713_fwd_complex_formation
   YPR140W_folding [mitochondrion] => r_2713_fwd_complex [cytoplasm]

2446. r_2713_rvs_complex_formation
   YPR140W_folding [mitochondrion] => r_2713_rvs_complex [cytoplasm]

2447. r_2714_fwd_complex_formation
   YPR140W_folding [mitochondrion] => r_2714_fwd_complex [cytoplasm]

2448. r_2714_rvs_complex_formation
   YPR140W_folding [mitochondrion] => r_2714_rvs_complex [cytoplasm]

2449. r_2715_fwd_complex_formation
   YPR140W_folding [mitochondrion] => r_2715_fwd_complex [cytoplasm]

2450. r_2715_rvs_complex_formation
   YPR140W_folding [mitochondrion] => r_2715_rvs_complex [cytoplasm]

2451. r_2716_fwd_complex_formation
   YPR140W_folding [mitochondrion] => r_2716_fwd_complex [cytoplasm]

2452. r_2716_rvs_complex_formation
   YPR140W_folding [mitochondrion] => r_2716_rvs_complex [cytoplasm]

2453. r_2717_fwd_complex_formation
   YPR140W_folding [mitochondrion] => r_2717_fwd_complex [cytoplasm]

2454. r_2717_rvs_complex_formation
   YPR140W_folding [mitochondrion] => r_2717_rvs_complex [cytoplasm]

2455. r_2718_fwd_complex_formation
   YPR140W_folding [mitochondrion] => r_2718_fwd_complex [cytoplasm]

2456. r_2718_rvs_complex_formation
   YPR140W_folding [mitochondrion] => r_2718_rvs_complex [cytoplasm]

2457. r_2719_fwd_complex_formation
   YPR140W_folding [mitochondrion] => r_2719_fwd_complex [cytoplasm]

2458. r_2719_rvs_complex_formation
   YPR140W_folding [mitochondrion] => r_2719_rvs_complex [cytoplasm]

2459. r_2720_fwd_complex_formation
   YPR140W_folding [mitochondrion] => r_2720_fwd_complex [cytoplasm]

2460. r_2720_rvs_complex_formation
   YPR140W_folding [mitochondrion] => r_2720_rvs_complex [cytoplasm]

2461. r_2721_fwd_complex_formation
   YPR140W_folding [mitochondrion] => r_2721_fwd_complex [cytoplasm]

2462. r_2721_rvs_complex_formation
   YPR140W_folding [mitochondrion] => r_2721_rvs_complex [cytoplasm]

2463. r_2722_fwd_complex_formation
   YPR140W_folding [mitochondrion] => r_2722_fwd_complex [cytoplasm]

2464. r_2722_rvs_complex_formation
   YPR140W_folding [mitochondrion] => r_2722_rvs_complex [cytoplasm]

2465. r_2723_fwd_complex_formation
   YPR140W_folding [mitochondrion] => r_2723_fwd_complex [cytoplasm]

2466. r_2723_rvs_complex_formation
   YPR140W_folding [mitochondrion] => r_2723_rvs_complex [cytoplasm]

2467. r_2724_fwd_complex_formation
   YPR140W_folding [mitochondrion] => r_2724_fwd_complex [cytoplasm]

2468. r_2724_rvs_complex_formation
   YPR140W_folding [mitochondrion] => r_2724_rvs_complex [cytoplasm]

2469. r_2725_fwd_complex_formation
   YPR140W_folding [mitochondrion] => r_2725_fwd_complex [cytoplasm]

2470. r_2725_rvs_complex_formation
   YPR140W_folding [mitochondrion] => r_2725_rvs_complex [cytoplasm]

2471. r_2726_fwd_complex_formation
   YPR140W_folding [mitochondrion] => r_2726_fwd_complex [cytoplasm]

2472. r_2726_rvs_complex_formation
   YPR140W_folding [mitochondrion] => r_2726_rvs_complex [cytoplasm]

2473. r_2727_fwd_complex_formation
   YPR140W_folding [mitochondrion] => r_2727_fwd_complex [cytoplasm]

2474. r_2727_rvs_complex_formation
   YPR140W_folding [mitochondrion] => r_2727_rvs_complex [cytoplasm]

2475. r_2728_fwd_complex_formation
   YPR140W_folding [mitochondrion] => r_2728_fwd_complex [cytoplasm]

2476. r_2728_rvs_complex_formation
   YPR140W_folding [mitochondrion] => r_2728_rvs_complex [cytoplasm]

2477. r_2729_fwd_complex_formation
   YPR140W_folding [mitochondrion] => r_2729_fwd_complex [cytoplasm]

2478. r_2729_rvs_complex_formation
   YPR140W_folding [mitochondrion] => r_2729_rvs_complex [cytoplasm]

2479. r_2730_fwd_complex_formation
   YPR140W_folding [mitochondrion] => r_2730_fwd_complex [cytoplasm]

2480. r_2730_rvs_complex_formation
   YPR140W_folding [mitochondrion] => r_2730_rvs_complex [cytoplasm]

2481. r_2731_fwd_complex_formation
   YPR140W_folding [mitochondrion] => r_2731_fwd_complex [cytoplasm]

2482. r_2731_rvs_complex_formation
   YPR140W_folding [mitochondrion] => r_2731_rvs_complex [cytoplasm]

2483. r_2732_fwd_complex_formation
   YPR140W_folding [mitochondrion] => r_2732_fwd_complex [cytoplasm]